A KEGG organism pathway
Organism: Tropheryma whipplei TW08/27 (Prokaryotes > Bacteria > Actinomycetota > Tropheryma)
The steps and any description are KEGG's general ones. This genome's genes are matched to them by orthology.

[Reaction sequence 1]
1. D-Glucose 1-phosphate => dTDP-glucose. dTTP + D-Glucose 1-phosphate <=> Diphosphate + dTDP-glucose (R02328, EC 2.7.7.24). Catalysed by glucose-1-phosphate thymidylyltransferase: TW036.
2. dTDP-glucose => dTDP-4-oxo-6-deoxy-D-glucose. dTDP-glucose <=> dTDP-4-oxo-6-deoxy-D-glucose + H2O (R06513, EC 4.2.1.46). Catalysed by dTDP-glucose 4,6-dehydratase: TW033.
3. dTDP-4-oxo-6-deoxy-D-glucose <=> dTDP-4-dehydro-beta-L-rhamnose (R06514, EC 5.1.3.13). Catalysed by dTDP-4-dehydrorhamnose 3,5-epimerase: TW035.
4. dTDP-4-dehydro-beta-L-rhamnose => dTDP-L-rhamnose. dTDP-L-rhamnose + NADP+ <=> dTDP-4-dehydro-beta-L-rhamnose + NADPH + H+ (R02777, EC 1.1.1.133). Catalysed by dTDP-4-dehydrorhamnose reductase: TW032.

[Further reactions]
- D-Mannose 1-phosphate <=> GDP-mannose. GTP + D-Mannose 1-phosphate <=> Diphosphate + GDP-mannose (R00885, EC 2.7.7.13). Catalysed by mannose-1-phosphate guanylyltransferase: TW414.
- N-Acetyl-alpha-D-glucosamine 1-phosphate => UDP-N-acetyl-alpha-D-glucosamine. UTP + N-Acetyl-alpha-D-glucosamine 1-phosphate <=> Diphosphate + UDP-N-acetyl-alpha-D-glucosamine (R00416, EC 2.7.7.23). Catalysed by bifunctional UDP-N-acetylglucosamine pyrophosphorylase / glucosamine-1-phosphate N-acetyltransferase: TW584.

[Other genes on the map]
- manA (TW133): mannose-6-phosphate isomerase [K01809; EC 5.3.1.8]
- TW017: putative phosphomannomutase [K01840; EC 5.4.2.8]
- manB (TW137): phosphomannomutase [K01840; EC 5.4.2.8]

Name of this pathway: O-Antigen nucleotide sugar biosynthesis - Tropheryma whipplei TW08/27
KEGG pathway tws00541
Class: Metabolism > Glycan biosynthesis and metabolism

[Modules complete in this genome]
- dTDP-L-Rha biosynthesis, Glc-1P => dTDP-L-Rha (M00793)
